One subsystem of 1807500.0 (lanl/friendlyNets), a genome-scale metabolic model of Branchiibius sp. NY16-3462-2: 14 reactions and 21 genes.
The model file names no subsystems; reactions are grouped by the subsystem or pathway that their identifiers have in BiGG, VMH, KEGG or MetaCyc, so a group may be only a fragment of its pathway.

reaction | equation | compartment | EC | gene rule | PMID
Hexanoyl-CoA:acetyl-CoA C-acyltransferase | Hexanoyl-CoA + Acetyl-CoA ⇌ 3-Oxooctanoyl-CoA + CoA | cytosol | 2.3.1.16 | KYH45806.1 or KYH44667.1 or KYH46056.1 or KYH45707.1 or KYH44098.1 or KYH46139.1 | -
(S)-Hydroxydecanoyl-CoA hydro-lyase | (S)-Hydroxydecanoyl-CoA ⇌ (2E)-Decenoyl-CoA + H2O | cytosol | 4.2.1.17, 4.2.1.74 | KYH43657.1 or KYH45123.1 or KYH43547.1 or KYH45789.1 or KYH44606.1 or KYH44097.1 or KYH44669.1 or KYH44944.1 or KYH45118.1 | -
(S)-3-Hydroxydodecanoyl-CoA hydro-lyase | (S)-3-Hydroxydodecanoyl-CoA ⇌ H2O + (2E)-Dodecenoyl-CoA | cytosol | 4.2.1.17, 4.2.1.74 | KYH43657.1 or KYH45123.1 or KYH43547.1 or KYH45789.1 or KYH44606.1 or KYH44097.1 or KYH44669.1 or KYH44944.1 or KYH45118.1 | -
(S)-3-Hydroxyhexadecanoyl-CoA hydro-lyase | (S)-3-Hydroxyhexadecanoyl-CoA ⇌ (2E)-Hexadecenoyl-CoA + H2O | cytosol | 4.2.1.17, 4.2.1.74 | KYH43657.1 or KYH45123.1 or KYH43547.1 or KYH45789.1 or KYH44606.1 or KYH44097.1 or KYH44669.1 or KYH44944.1 or KYH45118.1 | -
Octanoyl-CoA:acetyl-CoA C-acyltransferase | Acetyl-CoA + Octanoyl-CoA ⇌ 3-Oxodecanoyl-CoA + CoA | cytosol | 2.3.1.16 | KYH45806.1 or KYH44667.1 or KYH46056.1 or KYH45707.1 or KYH44098.1 or KYH46139.1 or KYH45806.1 or KYH44667.1 or KYH46056.1 or KYH45707.1 or KYH44098.1 or KYH46139.1 | -
myristoyl-CoA:acetylCoA C-myristoyltransferase | Acetyl-CoA + Myristoyl-CoA ⇌ 3-Oxopalmitoyl-CoA + CoA | cytosol | 2.3.1.155, 2.3.1.16 | KYH45806.1 or KYH44667.1 or KYH46056.1 or KYH45707.1 or KYH44098.1 or KYH46139.1 | -
(S)-Hydroxyoctanoyl-CoA hydro-lyase | (S)-Hydroxyoctanoyl-CoA ⇌ H2O + (2E)-Octenoyl-CoA | cytosol | 4.2.1.17, 4.2.1.74 | KYH43657.1 or KYH45123.1 or KYH43547.1 or KYH45789.1 or KYH44606.1 or KYH44097.1 or KYH44669.1 or KYH44944.1 or KYH45118.1 | -
Decanoyl-CoA:acetyl-CoA C-acyltransferase | Acetyl-CoA + Decanoyl-CoA ⇌ 3-Oxododecanoyl-CoA + CoA | cytosol | 2.3.1.16 | KYH45806.1 or KYH44667.1 or KYH46056.1 or KYH45707.1 or KYH44098.1 or KYH46139.1 or KYH45806.1 or KYH44667.1 or KYH46056.1 or KYH45707.1 or KYH44098.1 or KYH46139.1 | -
(S)-Hydroxyhexanoyl-CoA:NAD+ oxidoreductase | (S)-Hydroxyhexanoyl-CoA + NAD ⇌ 3-Oxohexanoyl-CoA + NADH + H+ | cytosol | 1.1.1.211, 1.1.1.35 | KYH44666.1 or KYH45122.1 or KYH44097.1 or KYH45809.1 or KYH44836.1 or KYH44862.1 | -
butanoyl-CoA:acetyl-CoA C-butanoyltransferase | Acetyl-CoA + Butyryl-CoA ⇌ CoA + 3-Oxohexanoyl-CoA | cytosol | 2.3.1.16, 2.3.1.9 | KYH45806.1 or KYH44667.1 or KYH46056.1 or KYH45707.1 or KYH44098.1 or KYH46139.1 or KYH45806.1 or KYH45707.1 or KYH44667.1 or KYH46056.1 | -
Palmitoyl-CoA hydrolase | H2O + Palmitoyl-CoA → CoA + H+ + Palmitate | cytosol | 3.1.2.2, 3.1.2.22 | KYH45517.1 | -
(S)-3-Hydroxytetradecanoyl-CoA hydro-lyase | (S)-3-Hydroxytetradecanoyl-CoA ⇌ H2O + (2E)-Tetradecenoyl-CoA | cytosol | 4.2.1.17, 4.2.1.74 | KYH43657.1 or KYH45123.1 or KYH43547.1 or KYH45789.1 or KYH44606.1 or KYH44097.1 or KYH44669.1 or KYH44944.1 or KYH45118.1 | -
(S)-Hydroxyhexanoyl-CoA hydro-lyase | (S)-Hydroxyhexanoyl-CoA ⇌ H2O + (2E)-Hexenoyl-CoA | cytosol | 4.2.1.-, 4.2.1.17, 4.2.1.74 | KYH43657.1 or KYH45123.1 or KYH43547.1 or KYH45789.1 or KYH44606.1 or KYH44097.1 or KYH44669.1 or KYH44944.1 or KYH45118.1 | -
Lauroyl-CoA:acetyl-CoA C-acyltransferase | Acetyl-CoA + Lauroyl-CoA ⇌ 3-Oxotetradecanoyl-CoA + CoA | cytosol | 2.3.1.16 | KYH45806.1 or KYH44667.1 or KYH46056.1 or KYH45707.1 or KYH44098.1 or KYH46139.1 or KYH45806.1 or KYH44667.1 or KYH46056.1 or KYH45707.1 or KYH44098.1 or KYH46139.1 | -

Genes: KYH45806.1, KYH44667.1, KYH46056.1, KYH45707.1, KYH44098.1, KYH46139.1, KYH43657.1, KYH45123.1, KYH43547.1, KYH45789.1, KYH44606.1, KYH44097.1, KYH44669.1, KYH44944.1, KYH45118.1, KYH44666.1, KYH45122.1, KYH45809.1, KYH44836.1, KYH44862.1, KYH45517.1

Subsystem: Fatty acid elongation